AGORA2 Cutibacterium acnes ATCC 11828: Xenobiotics metabolism
Organism: Cutibacterium acnes ATCC 11828
33 reactions and 23 genes.

1. alcophosphamide:NAD+ oxidoreductase (APOR)
   Aldophosphamide + proton + Nicotinamide adenine dinucleotide - reduced ⇌ Alcophosphamide + Nicotinamide adenine dinucleotide  (cytosol)
   Genes: WP_002521768.1 or WP_032499880.1 or TIIST44_RS04730 or TIIST44_RS09140

2. 2-carboxybenzaldehyde dehydrogenase (CBZALDDH)
   Water + Nicotinamide adenine dinucleotide + o-Formylbenzoic acid ⇌ 2 proton + Nicotinamide adenine dinucleotide - reduced + Phthalate  (cytosol)
   Genes: WP_002513042.1 or TIIST44_RS06220

3. 2-Hydroxy-6-oxo-6-(2-carboxyphenyl)-hexa-2,4-dienoate hydrolase (HOHDNTH)
   2-Hydroxy-6-oxo-6-(2-carboxyphenyl)-hexa-2,4-dienoate + Water ⇌ proton + 2-Oxopent-4-enoate + Phthalate  (cytosol)
   Genes: TIIST44_RS06750

4. 2-Hydroxy-6-oxo-(2-aminophenyl)-hexa-2,4-dienoate benzoylhydrolase (HOAPHDBH)
   2-Hydroxy-6-oxo-(2-aminophenyl)-hexa-2,4-dienoate + Water ⇌ anthranilate + proton + 2-Oxopent-4-enoate  (cytosol)
   Genes: TIIST44_RS06750

5. 2-Hydroxy-6-oxo-octa-2,4-dienoate acylhydrolase (HOODAH)
   2-Hydroxy-6-oxo-octa-2,4-dienoate + Water ⇌ proton + 2-Oxopent-4-enoate + Propionate  (cytosol)
   Genes: TIIST44_RS06750

6. cis-3-Chloro-2-propene-1-ol:NAD+ oxidoreductase (CLPOR)
   cis-3-Chloro-2-propene-1-ol + Nicotinamide adenine dinucleotide ⇌ cis-3-Chloroallyl aldehyde + proton + Nicotinamide adenine dinucleotide - reduced  (cytosol)
   Genes: TIIST44_RS09140 or TIIST44_RS04730 or WP_032499880.1 or WP_002521768.1

7. Cyromazine hydrolase (CMZNH)
   Cyclopropylmelamine + Water + proton ⇌ N-Cyclopropylammeline + Ammonium  (cytosol)
   Genes: TIIST44_RS02540

8. N-Cyclopropylammeline Hydrolase (CPAMLNH)
   N-Cyclopropylammeline + Water + proton ⇌ N-Cyclopropylammelide + Ammonium  (cytosol)
   Genes: TIIST44_RS02540

9. N-Cyclopropylammelide Hydrolase (CPALDH)
   N-Cyclopropylammelide + Water + proton ⇌ Cyanuric acid + Cyclopropylamine  (cytosol)
   Genes: TIIST44_RS02540

10. Dichloromethane chloride-lyase (chloride-hydrolysing) (DCMTHCL)
   Dichloromethane + Water ⇌ 2 Hydrochloric Acid + formaldehyde  (cytosol)
   Genes: TIIST44_RS05555

11. formaldehyde:NAD+ oxidoreductase (mycothiol-formylating) (FALDOR)
   formaldehyde + Mycothiol + Nicotinamide adenine dinucleotide ⇌ proton + Nicotinamide adenine dinucleotide - reduced + S-Formylmycothiol  (cytosol)
   Genes: TIIST44_RS06220 or WP_002513042.1

12. 5-deoxy-5-fluorocytidine aminohydrolase (DOFCAH)
   5-Deoxy-5-fluorocytidine + Water + proton ⇌ 5-Deoxy-5-fluorouridine + Ammonium  (cytosol)
   Genes: TIIST44_RS01535

13. 2,6-dioxo-6-phenylhexanoate:NADP+ delta2-oxidoreductase (DOPHOR)
   2,6-Dioxo-6-phenylhexanoate + Nicotinamide adenine dinucleotide phosphate ⇌ 2,6-Dioxo-6-phenylhexa-3-enoate + proton + Nicotinamide adenine dinucleotide phosphate - reduced  (cytosol)
   Genes: TIIST44_RS08465

14. 5-fluorouridine monophosphate:diphosphate phospho-alpha-D-ribosyl-transferase (FUMNPRT)
   5-Fluorouracil + proton + 5-Phospho-alpha-D-ribose 1-diphosphate ⇌ 5-Fluorouridine monophosphate + Diphosphate  (cytosol)
   Genes: WP_002514967.1 or WP_002521494.1 or TIIST44_RS02645

15. ATP:guanidinoethyyl-methyl-phosphate phosphotransferase (GEMPPT)
   ATP + Guanidinoethyl methyl phosphate ⇌ ADP + proton + N-Phosphoguanidinoethyl methyl phosphate  (cytosol)
   Genes: TIIST44_RS06350

16. 3-(hydroxyamino)phenol hydroxymutase (HAPHM)
   3-Hydroxyaminophenol ⇌ Aminohydroquinone  (cytosol)
   Genes: WP_002512630.1

17. Trichloroethanol:NAD+ Oxidoreductase (HMR_7038), EC 1.1.1.1
   Chloral Hydrate + proton + Nicotinamide adenine dinucleotide - reduced → Trichloroethanol + Water + Nicotinamide adenine dinucleotide  (cytosol)
   Genes: WP_032499880.1 or WP_002521768.1 or TIIST44_RS09140 or TIIST44_RS04730
   KEGG R07105

18. 4-Hydroxymethylsalicylaldehyde: NAD+ Oxidoreductase (HMSALDOR)
   2-Hydroxy-4-hydroxymethyl-benzaldehyde + Water + Nicotinamide adenine dinucleotide ⇌ 4-Hydroxymethylsalicylate + 2 proton + Nicotinamide adenine dinucleotide - reduced  (cytosol)
   Genes: WP_002513042.1 or TIIST44_RS06220

19. 1-Hydroxy-2-naphthaldehyde: NAD+ Oxidoreductase (HNALDOR)
   1-Hydroxy-2-naphthaldehyde + Water + Nicotinamide adenine dinucleotide ⇌ 1-Hydroxy-2-naphthoate + 2 proton + Nicotinamide adenine dinucleotide - reduced  (cytosol)
   Genes: TIIST44_RS06220 or WP_002513042.1

20. 4-hydroxy-5-phenyltetrahydro-1,3-oxazin-2-one:NAD+ oxidoreductase (HPTHOOR)
   4-Hydroxy-5-phenyltetrahydro-1,3-oxazin-2-one + Nicotinamide adenine dinucleotide ⇌ 5-Phenyl-1,3-oxazinane-2,4-dione + proton + Nicotinamide adenine dinucleotide - reduced  (cytosol)
   Genes: WP_032499880.1 or WP_002521768.1 or TIIST44_RS09140 or TIIST44_RS04730

21. 4-Isopropenyl-2-oxy-cyclohexanecarboxyl-CoA Hydrolase (IPOCHCCOAH)
   4-Isopropenyl-2-ketocyclohexane-1-carboxyl-CoA + Water ⇌ 3-Isopropenylpimelyl-CoA + proton  (cytosol)
   Genes: TIIST44_RS06750

22. ATP:5-methyldeoxycytidine-5-phosphate phosphotransferase (MDOCPPT)
   ATP + Deoxy-5-methylcytidylate ⇌ 5-Methyldeoxycytidine diphosphate + ADP  (cytosol)
   Genes: WP_002521367.1

23. 3-Methylsalicylaldehyde: NAD+ Oxidoreductase (MSALDOR)
   Water + 2-Hydroxy-3-methylbenzaldehyde + Nicotinamide adenine dinucleotide ⇌ 3-Methylsalicylate + 2 proton + Nicotinamide adenine dinucleotide - reduced  (cytosol)
   Genes: WP_002513042.1 or TIIST44_RS06220

24. 1-Naphthaldehyde: NAD+ Oxidoreductase (NPTHALDOR)
   1-Naphthaldehyde + Water + Nicotinamide adenine dinucleotide ⇌ alpha-Naphthoic acid + 2 proton + Nicotinamide adenine dinucleotide - reduced  (cytosol)
   Genes: TIIST44_RS06220 or WP_002513042.1

25. 2-Naphthaldehyde: NAD+ Oxidoreductase (NPTHLTOR)
   2-Naphthaldehyde + Water + Nicotinamide adenine dinucleotide ⇌ beta-Naphthoic acid + 2 proton + Nicotinamide adenine dinucleotide - reduced  (cytosol)
   Genes: WP_002513042.1 or TIIST44_RS06220

26. 6-oxocyclohex-1-ene-1-carbonyl-CoA hydrolase (decyclizing) (OCHCCOAH)
   6-Ketoxycyclohex-1-ene-1-carboxyl-CoA + 2 Water ⇌ 3-Hydroxypimelyl-CoA + proton  (cytosol)
   Genes: TIIST44_RS06750

27. 6-Oxo-2-hydroxy-7-(4-chlorophenyl)-3,8,8-trichloroocta-2E,4E,7E-trienoate hydrolase (OHTCOTH)
   6-Oxo-2-hydroxy-7-(4-chlorophenyl)-3,8,8-trichloroocta-2E,4E,7E- trienoate + Water ⇌ 2-(4-Chlorophenyl)-3,3-dichloropropenoate + proton + 2-Hydroxy-3-chloropenta-2,4-dienoate  (cytosol)
   Genes: TIIST44_RS06750

28. Pentanamide amidohydrolase (PENTAMH)
   Water + Pentanamide ⇌ Valeric Acid + Ammonium  (cytosol)
   Genes: WP_002513005.1 or WP_002513006.1

29. 2-phenyl-1,3-propanediol monocarbamate:NAD+ oxidoreductase (PPDMCOR)
   2-Phenyl-1,3-propanediol monocarbamate + Nicotinamide adenine dinucleotide ⇌ 3-Carbamoyl-2-phenylpropionaldehyde + proton + Nicotinamide adenine dinucleotide - reduced  (cytosol)
   Genes: WP_002521768.1 or WP_032499880.1 or TIIST44_RS04730 or TIIST44_RS09140

30. Styrene-oxide isomerase (SOI)
   Styrene oxide ⇌ phenylacetaldehyde  (cytosol)
   Genes: WP_002513161.1

31. trans-3-Chloro-2-propene-1-ol:NAD+ oxidoreductase (TCLPOR)
   Nicotinamide adenine dinucleotide + trans-3-Chloro-2-propene-1-ol ⇌ proton + Nicotinamide adenine dinucleotide - reduced + trans-3-Chloroallyl aldehyde  (cytosol)
   Genes: WP_002521768.1 or WP_032499880.1 or TIIST44_RS04730 or TIIST44_RS09140

32. 6-thioinosine 5-monophosphate:NAD+ oxidoreductase (TIMNPOR)
   6-Thioinosine 5-monophosphate + Water + Nicotinamide adenine dinucleotide ⇌ 6-Thioxanthine 5-monophosphate + proton + Nicotinamide adenine dinucleotide - reduced  (cytosol)
   Genes: WP_002522101.1

33. ATP:viomycin O-phosphotransferase (VMCNPT)
   ATP + Viomycin ⇌ ADP + proton + O-Phosphoviomycin  (cytosol)
   Genes: WP_002514670.1 or WP_002513622.1

Genes: WP_002521768.1, WP_032499880.1, TIIST44_RS04730, TIIST44_RS09140, WP_002513042.1, TIIST44_RS06220, TIIST44_RS02540, TIIST44_RS05555, TIIST44_RS01535, TIIST44_RS08465, WP_002514967.1, WP_002521494.1, TIIST44_RS02645, TIIST44_RS06350, WP_002512630.1, TIIST44_RS06750, WP_002521367.1, WP_002513005.1, WP_002513006.1, WP_002513161.1, WP_002522101.1, WP_002514670.1, WP_002513622.1